# De Novo Triacylglycerol Biosynthesis TG(a-25:0/15:0/i-15:0) (SMP0107033, PW108074)

Organism: Rattus norvegicus
Category: Metabolic

## Description
A triglyceride (TG, triacylglycerol, TAG, or triacylglyceride) is an ester derived from glycerol and three fatty acids. Triglycerides are the main constituents of body fat in humans and other animals, as well as vegetable fat. They are also present in the blood to enable the bidirectional transference of adipose fat and blood glucose from the liver, and are a major component of human skin oils (Wikipedia). De novo biosynthesis of triglycerides is also known as the phosphatidic acid pathway, and it is mainly associated with the liver and adipose tissue. All membrane-localized enzymes are coloured dark green in the image. First, dihydroxyacetone phosphate (or glycerone phosphate) from glycolysis is used by the cytosolic enzyme glycerol-3-phosphate dehydrogenase [NAD(+)] to synthesize sn-glycerol 3-phosphate. Second, the mitochondrial outer membrane enzyme glycerol-3-phosphate acyltransferase esterifies an acyl-group to the sn-1 position of sn-glycerol 3-phosphate to form 1-acyl-sn-glycerol 3-phosphate (lysophosphatidic acid or LPA). The next three steps are localized to the endoplasmic reticulum membrane. The enzyme 1-acyl-sn-glycerol-3-phosphate acyltransferase converts LPA into phosphatidic acid (1,2-diacyl-sn-glycerol 3-phosphate) by esterifying an acyl-group to the sn-2 position of the glycerol backbone. Next, magnesium-dependent phosphatidate phosphatase catalyzes the conversion of phosphatidic acid into diacylglycerol. Last, the enzyme diacylglycerol O-acyltransferase synthesizes triacylglycerol from diacylglycerol and a fatty acyl-CoA.

## Reactions
1. NADH + Dihydroxyacetone phosphate + Hydrogen Ion => NAD + Glycerol 3-phosphate; catalyst: Glycerol-3-phosphate dehydrogenase [NAD(+)], cytoplasmic (Gpd1l)
2. Anteisopentacosanoyl-CoA + Glycerol 3-phosphate => Coenzyme A + LPA(a-25:0/0:0); catalyst: Glycerol-3-phosphate acyltransferase 2, mitochondrial (Gpat2)
3. Transport: LPA(a-25:0/0:0) [Mitochondrial Outer Membrane] => LPA(a-25:0/0:0) [Endoplasmic Reticulum Membrane]
4. LPA(a-25:0/0:0) + Pentadecanoyl-CoA => Coenzyme A + PA(a-25:0/15:0); catalyst: 1-acylglycerol-3-phosphate O-acyltransferase 1
5. PA(a-25:0/15:0) + Water => DG(a-25:0/15:0/0:0) + Phosphate; catalyst: Lipin 2
6. DG(a-25:0/15:0/0:0) + Isopentadecanoyl-CoA => Coenzyme A + TG(a-25:0/15:0/i-15:0); catalyst: Diacylglycerol O-acyltransferase (Dgat1)

## Linked pathways
Glycolysis via Dihydroxyacetone phosphate

## Proteins
Glycerol-3-phosphate dehydrogenase [NAD(+)] (Gpd1l, D3ZAP9); Glycerol-3-phosphate acyltransferase 2, mitochondrial (Gpat2, D3ZI76); 1-acylglycerol-3-phosphate O-acyltransferase 1; Lipin 2; Diacylglycerol O-acyltransferase 1 (Dgat1, Q9ERM3)

## Metabolites
Anteisopentacosanoyl-CoA; Coenzyme A; DG(a-25:0/15:0/0:0); Dihydroxyacetone phosphate; Glycerol 3-phosphate; Hydrogen Ion; Isopentadecanoyl-CoA; LPA(a-25:0/0:0); NAD; NADH; PA(a-25:0/15:0); Pentadecanoyl-CoA; Phosphate; TG(a-25:0/15:0/i-15:0); Water